# Cardiolipin Biosynthesis CL(18:2(9Z,11Z)/20:4(5Z,8Z,11Z,14Z)/16:0/18:1(9Z)) (SMP0656379)

Organism: Rattus norvegicus
Category: Metabolite Pathway / Metabolic
Propagated by homology from SMP0216592

## Summary
Cardiolipin (CL) is an important component of the inner mitochondrial membrane where it constitutes about 20% of the total lipid composition. It is essential for the optimal function of numerous enzymes that are involved in mitochondrial energy metabolism (Wikipedia). Cardiolipin biosynthesis occurs mainly in the mitochondria, but there also exists an alternative synthesis route for CDP-diacylglycerol that takes place in the endoplasmic reticulum. This second route may supplement this pathway. All membrane-localized enzymes are coloured dark green in the image. First, dihydroxyacetone phosphate (or glycerone phosphate) from glycolysis is used by the cytosolic enzyme glycerol-3-phosphate dehydrogenase [NAD(+)] to synthesize sn-glycerol 3-phosphate. Second, the mitochondrial outer membrane enzyme glycerol-3-phosphate acyltransferase esterifies an acyl-group to the sn-1 position of sn-glycerol 3-phosphate to form 1-acyl-sn-glycerol 3-phosphate (lysophosphatidic acid or LPA). Third, the enzyme 1-acyl-sn-glycerol-3-phosphate acyltransferase converts LPA into phosphatidic acid (PA or 1,2-diacyl-sn-glycerol 3-phosphate) by esterifying an acyl-group to the sn-2 position of the glycerol backbone. PA is then transferred to the inner mitochondrial membrane to continue cardiolipin synthesis. Fourth, magnesium-dependent phosphatidate cytidylyltransferase catalyzes the conversion of PA into CDP-diacylglycerol. Fifth, CDP-diacylglycerol--glycerol-3-phosphate 3-phosphatidyltransferase synthesizes phosphatidylglycerophosphate (PGP). Sixth, phosphatidylglycerophosphatase and protein-tyrosine phosphatase dephosphorylates PGP to form phosphatidylglycerol (PG). Last, cardiolipin synthase catalyzes the synthesis of cardiolipin by transferring a phosphatidyl group from a second CDP-diacylglycerol to PG. It requires a divalent metal cation cofactor.

## References
PMID 15057822, PMID 22673903, PMID 15489334, PMID 15632090